Vitamin B6 metabolism in Campylobacter concisus
Subsystem of 199.901 (emmamglass/Bacterial_Pathogens_GENRE_Database), a genome-scale metabolic model of Campylobacter concisus. It holds 9 reactions and 7 genes.
The model file names no subsystems; reactions are grouped by the subsystem or pathway that their identifiers have in BiGG, VMH, KEGG or MetaCyc, so a group may be only a fragment of its pathway.
Gene identifiers with a prefix, such as cco:CCC13826_1453, appear to be sequence matches in KEGG and can belong to other species.

1. O-Phospho-4-hydroxy-L-threonine phospho-lyase (adding water), EC 4.2.3.1
   4-(Phosphonooxy)-threonine + H2O -> 4-Hydroxy-L-threonine + Phosphate  (cytosol)
   Genes: cco:CCC13826_1453 or cco:CCC13826_2052 or cff:CFF8240_1082

2. O-Phospho-4-hydroxy-L-threonine:2-oxoglutarate aminotransferase, EC 2.6.1.52
   4-(Phosphonooxy)-threonine + 2-Oxoglutarate <-> 2-Oxo-3-hydroxy-4-phosphobutanoate + L-Glutamate  (cytosol)
   Genes: cco:CCC13826_1599

3. NAD-dependent threonine 4-phosphate dehydrogenase, EC 1.1.1.262
   NAD + 4-(Phosphonooxy)-threonine <-> 2-Amino-3-oxo-4-phosphonooxybutyrate + NADH + H+  (cytosol)
   Genes: rhj:HZY79_12550

4. rxn05116
   H+ + 2-Amino-3-oxo-4-phosphonooxybutyrate -> 3-Amino-2-oxopropyl phosphate + CO2  (cytosol)
   Genes: rhj:HZY79_12550

5. 2.7.1.35 (Plastidal), EC 2.7.1.-
   Pyridoxol + ATP <-> Pyridoxine phosphate + ADP + H+  (cytosol)
   Genes: cco:CCC13826_1956 or rsk:RSKD131_0231

6. 2.7.1.35 (Plastidal)
   PM + ATP <-> Pyridoxamine phosphate + ADP + H+  (cytosol)
   Genes: cco:CCC13826_1956 or rsk:RSKD131_0231

7. Pyridoxine:NADP+ 4-oxidoreductase, EC 1.1.1.65
   Pyridoxol + NADP <-> NADPH + H+ + Pyridoxal  (cytosol)

8. Rxnbwi-11.D, EC 2.7.1.35
   Pyridoxal + ATP <-> Pyridoxal phosphate + ADP + H+  (cytosol)
   Genes: cco:CCC13826_1956 or rsk:RSKD131_0231

9. Pyridoxal 5-Phosphate Synthase
   L-Glutamine + Glyceraldehyde3-phosphate + D-Ribulose5-phosphate -> 3 H2O + Phosphate + Pyridoxal phosphate + L-Glutamate + H+  (cytosol)

Genes: cco:CCC13826_1453, cco:CCC13826_2052, cff:CFF8240_1082, cco:CCC13826_1599, rhj:HZY79_12550, cco:CCC13826_1956, rsk:RSKD131_0231